R_bromii_L263 (cumbof/muODE): genome-scale metabolic model of an organism or community that the file does not name
File R_bromii_L263.xml.gz in the GitHub repository cumbof/muODE.
gapseq version: 2.1.0; Sequence DB version: 1.5 (Bacteria, 2026-05-29)

The model has 1693 reactions, 1497 metabolites and 371 genes. Metabolites by compartment: cytosol 1340, extracellular space 152, periplasm 5.

Subsystems (reactions, genes):
- Reactions with no subsystem: 338, 64
- Exchange and demand reactions: 147, 0
- palmitate biosynthesis II (type II fatty acid synthase): 114, 9
- stearate biosynthesis II (bacteria and plants): 114, 9
- PWY-8279: 106, 8
- oleate beta-oxidation: 103, 5
- stearate biosynthesis IV: 100, 8
- fatty acid salvage: 91, 4
- anteiso-branched-chain fatty acid biosynthesis: 83, 10
- odd iso-branched-chain fatty acid biosynthesis: 83, 10
- even iso-branched-chain fatty acid biosynthesis: 83, 10
- heterolactic fermentation: 81, 15
- fatty acid elongation -- saturated: 81, 6
- palmitoleate biosynthesis I (from (5Z)-dodec-5-enoate): 81, 9
- mycolate biosynthesis: 79, 8
- glycolysis III (from glucose): 77, 11
- streptorubin B biosynthesis: 77, 6
- 8-amino-7-oxononanoate biosynthesis I: 75, 6
- gondoate biosynthesis (anaerobic): 75, 6
- oleate biosynthesis IV (anaerobic): 75, 6
- (5Z)-dodecenoate biosynthesis II: 75, 6
- (5Z)-dodecenoate biosynthesis I: 75, 6
- cis-vaccenate biosynthesis: 71, 9
- BIFIDOSHUNT2: 62, 12
- 1,3-propanediol biosynthesis (engineered): 62, 5
- Bifidobacterium shunt: 61, 12
- glycogen degradation I: 58, 10
- pyruvate fermentation to hexanol (engineered): 58, 6
- 8-amino-7-oxononanoate biosynthesis IV: 58, 3
- octane oxidation: 57, 2
- glycogen degradation II: 57, 5
- pyruvate fermentation to butanol I: 55, 9
- platensimycin biosynthesis: 53, 4
- fatty acid beta-oxidation I: 51, 2
- benzoyl-CoA biosynthesis: 51, 2
- pyruvate fermentation to butanoate: 49, 9
- pyruvate fermentation to butanol II (engineered): 48, 5
- sucrose degradation III (sucrose invertase): 47, 7
- L-tryptophan degradation V (side chain pathway): 47, 3
- L-glutamate degradation V (via hydroxyglutarate): 46, 9
- MUC-GLYCAN DEG: 45, 2
- ethanol degradation II: 44, 4
- glutaryl-CoA degradation: 44, 5
- PWY-8427: 44, 2
- adipate degradation: 43, 3
- glucose and glucose-1-phosphate degradation: 42, 2
- GDP-glucose biosynthesis: 42, 2
- cholesterol degradation to androstenedione I (cholesterol oxidase): 41, 2
- cholesterol degradation to androstenedione II (cholesterol dehydrogenase): 41, 2
- glycolysis I (from glucose 6-phosphate): 40, 10
- (R)- and (S)-3-hydroxybutanoate biosynthesis (engineered): 40, 2
- palmitate biosynthesis I (type I fatty acid synthase): 40, 10
- pyruvate fermentation to isobutanol (engineered): 39, 6
- 2-methylpropene degradation: 39, 2
- methyl tert-butyl ether degradation: 39, 2
- trehalose degradation I (low osmolarity): 39, 2
- androstenedione degradation: 38, 2
- androstenedione degradation II (anaerobic): 38, 2
- glycolysis IV (plant cytosol): 37, 11
- trehalose degradation IV: 37, 1
- trehalose degradation II (cytosolic): 37, 1
- glycolysis II (from fructose 6-phosphate): 36, 9
- long chain fatty acid ester synthesis (engineered): 35, 3
- 6-gingerol analog biosynthesis (engineered): 35, 2
- phenylacetate degradation I (aerobic): 34, 4
- benzoyl-CoA degradation I (aerobic): 33, 2
- adipate biosynthesis: 33, 2
- long-chain fatty acid activation: 33, 1
- wax esters biosynthesis II: 33, 1
- methyl ketone biosynthesis (engineered): 32, 1
- L-isoleucine degradation I: 31, 4
- melibiose degradation: 31, 1
- 3-methylbutanol biosynthesis (engineered): 28, 6
- butanol and isobutanol biosynthesis (engineered): 27, 5
- methylglyoxal degradation III: 27, 2
- ethylmalonyl-CoA pathway: 25, 3
- PWY-8425: 25, 3
- L-isoleucine biosynthesis I (from threonine): 24, 6
- L-lysine fermentation to acetate and butanoate: 24, 6
- aromatic biogenic amine degradation (bacteria): 24, 1
- L-valine degradation II: 24, 3
- pyrimidine deoxyribonucleotides de novo biosynthesis II: 23, 5
- mevalonate pathway II (archaea): 23, 2
- pyruvate fermentation to acetone: 23, 3
- isopropanol biosynthesis (engineered): 23, 3
- isoprene biosynthesis II (engineered): 23, 2
- mevalonate pathway I: 23, 2
- hypotaurine degradation: 23, 1
- limonene degradation IV (anaerobic): 23, 1
- (S)-propane-1,2-diol degradation: 23, 5
- formaldehyde assimilation II (assimilatory RuMP Cycle): 23, 4
- L-isoleucine biosynthesis III: 22, 7
- pyrimidine deoxyribonucleotides biosynthesis from CTP: 22, 10
- acetylene degradation: 22, 5
- ethanolamine utilization: 22, 5
- 4-oxopentanoate degradation: 22, 3
- L-tyrosine degradation V (Stickland reaction): 22, 4
- pyruvate fermentation to ethanol III: 22, 4
- sitosterol degradation to androstenedione: 22, 1
- L-valine biosynthesis: 21, 5
- pyruvate fermentation to ethanol I: 21, 3
- 2-deoxy-D-ribose degradation II: 21, 2
- polyhydroxybutanoate biosynthesis: 21, 2
- L-phenylalanine degradation VI (Stickland reaction): 21, 4
- FOLATE-SYN-GS1: 21, 6
- tRNA charging: 21, 21
- pyruvate fermentation to ethanol II: 20, 4
- pyrimidine deoxyribonucleotides de novo biosynthesis I: 20, 9
- pyrimidine deoxyribonucleotide phosphorylation: 20, 4
- acetoacetate degradation (to acetyl CoA): 20, 1
- L-methionine biosynthesis I: 20, 6
- ethylbenzene degradation (anaerobic): 20, 2
- PWY-8017-2: 19, 4
- ethanol degradation I: 19, 2
- 4-ethylphenol degradation (anaerobic): 19, 1
- pyrimidine deoxyribonucleotides de novo biosynthesis III: 18, 8
- guanosine ribonucleotides de novo biosynthesis: 18, 4
- gluconeogenesis I: 18, 12
- methylaspartate cycle: 18, 6
- L-valine degradation I: 18, 6
- L-isoleucine biosynthesis II: 17, 7
- UTP and CTP de novo biosynthesis: 17, 4
- purine deoxyribonucleosides salvage: 17, 3
- reductive TCA cycle I: 17, 4
- phosphatidylethanolamine biosynthesis I: 17, 1
- L-isoleucine biosynthesis IV: 16, 7
- ppGpp biosynthesis: 16, 3
- adenosine deoxyribonucleotides de novo biosynthesis II: 16, 2
- guanosine deoxyribonucleotides de novo biosynthesis II: 16, 2
- TCA cycle IV (2-oxoglutarate decarboxylase): 16, 4
- TCA cycle VII (acetate-producers): 16, 4
- L-tryptophan degradation IV (via indole-3-lactate): 16, 3
- PWY-8440: 16, 5
- alpha-tomatine degradation: 15, 3
- CMP phosphorylation: 15, 3
- adenine and adenosine salvage I: 15, 2
- partial TCA cycle (obligate autotrophs): 15, 3
- TCA cycle V (2-oxoglutarate synthase): 15, 3
- TCA cycle VI (Helicobacter): 15, 3
- TCA cycle I (prokaryotic): 15, 3
- EXC-STARCH-N27: 14, 7
- adenine and adenosine salvage III: 14, 3
- guanine and guanosine salvage: 14, 3
- Entner-Doudoroff pathway III (semi-phosphorylative): 14, 8
- PEPTIDOGLYCANSYN-PWY2: 14, 11
- L-tyrosine biosynthesis I: 14, 3
- starch biosynthesis: 14, 8
- N10-formyl-tetrahydrofolate biosynthesis: 14, 5
- methylerythritol phosphate pathway I: 14, 9
- methylerythritol phosphate pathway II: 14, 9
- sucrose degradation IV (sucrose phosphorylase): 13, 4
- purine ribonucleosides degradation: 13, 2
- LNT-DEGRADATION: 13, 4
- inosine 5'-phosphate degradation: 13, 2
- xanthine and xanthosine salvage: 13, 3
- fatty acid biosynthesis initiation I: 13, 8
- guanosine deoxyribonucleotides de novo biosynthesis I: 12, 1
- adenosine deoxyribonucleotides de novo biosynthesis: 12, 1
- purine nucleobases degradation II (anaerobic): 12, 8
- UDP-N-acetylmuramoyl-pentapeptide biosynthesis II (lysine-containing): 12, 9
- L-phenylalanine degradation II (anaerobic): 12, 3
- L-phenylalanine biosynthesis I: 12, 2
- L-tyrosine degradation II: 12, 2
- 4-hydroxyphenylpyruvate biosynthesis: 12, 2
- L-tyrosine degradation IV (to 4-methylphenol): 12, 2
- L-tyrosine degradation I: 12, 2
- sucrose degradation II (sucrose synthase): 12, 3
- muropeptide degradation: 12, 1
- salinosporamide A biosynthesis: 12, 1
- fluoroacetate and fluorothreonine biosynthesis: 12, 2
- NAD phosphorylation and dephosphorylation: 11, 1
- reductive glycine pathway of autotrophic CO2 fixation: 11, 6
- UMP biosynthesis II: 11, 7
- L-leucine biosynthesis: 11, 5
- L-histidine biosynthesis: 11, 10
- L-leucine degradation I: 11, 4
- guanosine nucleotides degradation III: 11, 1
- adenine and adenosine salvage V: 11, 1
- purine deoxyribonucleosides degradation I: 11, 1
- adenosine nucleotides degradation II: 11, 1
- flavin biosynthesis I (bacteria and plants): 10, 4
- L-arginine biosynthesis II (acetyl cycle): 10, 11
- UDP-N-acetylmuramoyl-pentapeptide biosynthesis I (meso-diaminopimelate containing): 10, 9
- L-arginine degradation X (arginine monooxygenase pathway): 10, 2
- 6-hydroxymethyl-dihydropterin diphosphate biosynthesis I: 10, 2
- formaldehyde assimilation I (serine pathway): 10, 6
- tetrahydrofolate biosynthesis: 10, 4
- glycogen biosynthesis I (from ADP-D-Glucose): 10, 7
- glycogen biosynthesis III (from alpha-maltose 1-phosphate): 10, 5
- Calvin-Benson-Bassham cycle: 10, 5
- reductive TCA cycle II: 10, 3
- NAD de novo biosynthesis I (from aspartate): 9, 4
- L-threonine degradation I: 9, 5
- L-proline biosynthesis I: 9, 3
- L-arginine biosynthesis I (via L-ornithine): 9, 11
- D-galactose degradation I (Leloir pathway): 9, 3
- indole-3-acetate biosynthesis VI (bacteria): 9, 2
- PWY-8187: 9, 3
- folate transformations I: 9, 5
- mandelate degradation I: 9, 1
- 1,3-dimethylbenzene degradation to 3-methylbenzoate: 9, 2
- 1,4-dimethylbenzene degradation to 4-methylbenzoate: 9, 2
- 2,5-xylenol and 3,5-xylenol degradation: 9, 3
- di-trans,poly-cis-undecaprenyl phosphate biosynthesis: 9, 1
- (S)-lactate fermentation to propanoate, acetate and hydrogen: 8, 9
- gallate degradation III (anaerobic): 8, 6
- ammonia assimilation cycle III: 8, 7
- L-arginine biosynthesis III (via N-acetyl-L-citrulline): 8, 10
- indole-3-acetate biosynthesis III (bacteria): 8, 1
- indole-3-acetate biosynthesis IV (bacteria): 8, 1
- acrylonitrile degradation I: 8, 1
- glyoxylate cycle: 8, 2
- L-glutamate degradation II: 8, 2
- L-lysine biosynthesis I: 8, 8
- L-lysine biosynthesis III: 8, 5
- L-lysine biosynthesis VI: 8, 6
- UMP biosynthesis I: 8, 6
- UMP biosynthesis III: 8, 7
- UDP-N-acetylmuramoyl-pentapeptide biosynthesis III (meso-diaminopimelate containing): 8, 6
- L-arginine degradation VI (arginase 2 pathway): 8, 2
- TRPSYN-PWY2: 8, 7
- pentose phosphate pathway (non-oxidative branch) II: 8, 4
- glucosylglycerol biosynthesis: 8, 4
- uracil degradation I (reductive): 8, 2
- thymine degradation: 8, 2
- 3-chlorotoluene degradation II: 8, 2
- toluene degradation to benzoate: 8, 2
- m-cresol degradation: 8, 2
- pyruvate fermentation to (R)-acetoin I: 7, 2
- pyruvate fermentation to (R)-acetoin II: 7, 2
- pyruvate fermentation to (S)-acetoin: 7, 2
- L-isoleucine biosynthesis V: 7, 4
- L-asparagine biosynthesis III (tRNA-dependent): 7, 4
- L-aspartate degradation I: 7, 2
- L-aspartate biosynthesis: 7, 2
- sulfolactate degradation III: 7, 2
- (R)-cysteate degradation: 7, 2
- TCA cycle VIII (Chlamydia): 7, 2
- 6-hydroxymethyl-dihydropterin diphosphate biosynthesis IV (Plasmodium): 7, 2
- L-lysine biosynthesis II: 7, 5
- THRBIOSYN-GS: 7, 4
- L-tryptophan biosynthesis: 7, 7
- UDP-N-acetyl-D-glucosamine biosynthesis I: 7, 4
- L-cysteine degradation II: 7, 4
- S-(6-hydroxy-4-methylhexan-4-yl)-L-cysteinylglycine degradation: 7, 4
- L-lysine degradation X: 7, 4
- L-lysine degradation I: 7, 4
- folate polyglutamylation: 7, 4
- dTDP-L-rhamnose biosynthesis: 7, 3
- pyrimidine deoxyribonucleosides degradation: 7, 2
- (aminomethyl)phosphonate degradation: 6, 2
- glyphosate degradation III: 6, 2
- NAD phosphorylation and transhydrogenation: 6, 1
- PWY-8148: 6, 1
- NAD de novo biosynthesis IV (anaerobic): 6, 3
- NAD de novo biosynthesis III: 6, 3
- NAD salvage pathway I (PNC VI cycle): 6, 2
- S-adenosyl-L-methionine salvage I: 6, 4
- PWY-6151-GS: 6, 4
- lactate fermentation to acetate, CO2 and hydrogen (Desulfovibrionales): 6, 5
- cis-genanyl-CoA degradation: 6, 2
- L-alanine degradation I: 6, 3
- ansatrienin biosynthesis: 6, 3
- PWY-8072: 6, 3
- L-lysine degradation V: 6, 4
- L-ornithine degradation II (Stickland reaction): 6, 4
- vancomycin resistance II: 6, 3
- L-cysteine biosynthesis I: 6, 6
- photorespiration II: 6, 4
- 3-hydroxypropanoate cycle: 6, 3
- ethylene glycol biosynthesis (engineered): 6, 3
- L-cysteine biosynthesis III (from L-homocysteine): 6, 4
- putrescine degradation I: 6, 4
- beta-alanine biosynthesis II: 6, 1
- L-leucine degradation IV (Stickland reaction): 6, 2
- lactose degradation III: 6, 1
- phosphopantothenate biosynthesis I: 6, 3
- D-phenylglycine degradation: 6, 1
- ethylene glycol degradation: 6, 2
- thiamine salvage IV (yeast): 6, 3
- bile acids deconjugation: 6, 1
- pinoresinol degradation: 6, 1
- acyl-[acyl-carrier protein] thioesterase pathway: 6, 3
- palmitoleate biosynthesis II (plants and bacteria): 6, 3
- bacterial bioluminescence: 6, 3
- mycobacterial sulfolipid biosynthesis: 6, 3
- adenosine ribonucleotides de novo biosynthesis: 5, 3
- NAD biosynthesis from 2-amino-3-carboxymuconate semialdehyde: 5, 2
- urea cycle: 5, 5
- adenine salvage: 5, 2
- reductive monocarboxylic acid cycle: 5, 3
- protocatechuate degradation I (meta-cleavage pathway): 5, 4
- 4-aminobutanoate degradation V: 5, 6
- L-glutamate biosynthesis I: 5, 5
- ammonia assimilation cycle II: 5, 7
- glutaminyl-tRNAgln biosynthesis via transamidation: 5, 1
- erythro-tetrahydrobiopterin biosynthesis I: 5, 1
- preQ0 biosynthesis: 5, 1
- threo-tetrahydrobiopterin biosynthesis: 5, 1
- tetrahydromonapterin biosynthesis: 5, 1
- 6-hydroxymethyl-dihydropterin diphosphate biosynthesis III (Chlamydia): 5, 2
- toxoflavin biosynthesis: 5, 2
- ARGSYN-SUCC-PWY: 5, 6
- L-arginine biosynthesis IV (archaebacteria): 5, 5
- staphyloferrin A biosynthesis: 5, 3
- staphylopine biosynthesis: 5, 3
- PWY-8140: 5, 3
- L-cysteine biosynthesis VII (from S-sulfo-L-cysteine): 5, 3
- L-methionine degradation II: 5, 4
- erythritol biosynthesis I: 5, 2
- GDP-mannose biosynthesis: 5, 2
- 1,5-anhydrofructose degradation: 5, 2
- LWP-GS: 5, 3
- streptomycin biosynthesis: 5, 1
- UDP-alpha-D-glucose biosynthesis I: 5, 1
- CDP-6-deoxy-D-gulose biosynthesis: 5, 1
- diethylphosphate degradation: 5, 0
- sedoheptulose bisphosphate bypass: 5, 2
- 5-aminoimidazole ribonucleotide biosynthesis I: 5, 5
- biotin-carboxyl carrier protein assembly: 5, 2
- succinate fermentation to butanoate: 5, 4
- 4-nitrotoluene degradation I: 5, 1
- p-cymene degradation to p-cumate: 5, 1
- (-)-dehydrodiconiferyl alcohol degradation: 5, 1
- pyrimidine ribonucleosides degradation: 5, 2
- inulin degradation: 5, 3
- thiazole component of thiamine diphosphate biosynthesis I: 5, 6
- THIAZOLE-SYN-GS1: 5, 6
- peptidoglycan maturation (meso-diaminopimelate containing): 5, 3
- poly(ribitol phosphate) wall teichoic acid biosynthesis I (B. subtilis): 4, 6
- poly(ribitol phosphate) wall teichoic acid biosynthesis II (S. aureus): 4, 6
- poly(3-O-beta-D-glucopyranosyl-N-acetylgalactosamine 1-phosphate) wall teichoic acid biosynthesis: 4, 6
- poly(glycerol phosphate) wall teichoic acid biosynthesis: 4, 6
- NAD salvage pathway II (PNC IV cycle): 4, 1
- S-adenosyl-L-methionine cycle II: 4, 3
- adenine and adenosine salvage II: 4, 1
- pyruvate fermentation to acetate II: 4, 3
- L-carnitine degradation III: 4, 4
- methylgallate degradation: 4, 3
- glycine betaine degradation I: 4, 2
- glycine betaine degradation III: 4, 2
- L-glutamate degradation XI (reductive Stickland reaction): 4, 6
- L-aspartate degradation II (aerobic): 4, 2
- L-aspartate degradation III (anaerobic): 4, 2
- L-asparagine degradation I: 4, 0
- L-glutamine degradation I: 4, 0
- PWY-8189: 4, 3
- L-ornithine biosynthesis I: 4, 7
- D-xylose degradation IV: 4, 2
- L-homoserine biosynthesis: 4, 3
- L-serine biosynthesis I: 4, 2
- dimethyl sulfide biosynthesis from methionine: 4, 4
- peptidoglycan recycling I: 4, 3
- myo-inositol degradation I: 4, 2
- acrylate degradation: 4, 1
- propanoyl-CoA degradation II: 4, 1
- glyoxylate assimilation: 4, 2
- sucrose biosynthesis III: 4, 1
- formaldehyde oxidation I: 4, 1
- putrescine degradation IV: 4, 4
- 4-hydroxy-2(1H)-quinolone biosynthesis: 4, 3
- 5-aminoimidazole ribonucleotide biosynthesis II: 4, 4
- L-valine degradation III (oxidative Stickland reaction): 4, 3
- PWY-8184: 4, 3
- L-leucine degradation V (oxidative Stickland reaction): 4, 3
- 4-hydroxymandelate degradation: 4, 1
- tetrahydrofolate biosynthesis II: 4, 3
- FUCDEGRA-NP: 4, 1
- L-lactaldehyde degradation (anaerobic): 4, 1
- pyridoxal 5'-phosphate biosynthesis I: 4, 4
- L-arginine degradation VIII (arginine oxidase pathway): 4, 2
- L-arginine degradation IX (arginine:pyruvate transaminase pathway): 4, 2
- 4-nitrophenol degradation I: 4, 1
- 4-hydroxyacetophenone degradation: 4, 1
- coenzyme A biosynthesis I (prokaryotic): 4, 2
- thiazole component of thiamine diphosphate biosynthesis II: 4, 5
- oleandomycin activation/inactivation: 3, 10
- UTP and CTP dephosphorylation II: 3, 6
- UTP and CTP dephosphorylation I: 3, 6
- ATP biosynthesis: 3, 5
- polyphosphate metabolism: 3, 2
- guanine and guanosine salvage II: 3, 2
- acetate and ATP formation from acetyl-CoA I: 3, 3
- tetracenomycin C biosynthesis: 3, 4
- curacin A biosynthesis: 3, 4
- PWY-8328: 3, 1
- acetate conversion to acetyl-CoA: 3, 1
- L-alanine degradation II (to D-lactate): 3, 4
- L-glutamine biosynthesis I: 3, 2
- mycolyl-arabinogalactan-peptidoglycan complex biosynthesis: 3, 1
- UDP-alpha-D-galactose biosynthesis: 3, 1
- purine nucleobases degradation I (anaerobic): 3, 2
- ectoine biosynthesis: 3, 4
- norspermidine biosynthesis: 3, 4
- dipicolinate biosynthesis: 3, 3
- L-homocysteine biosynthesis: 3, 5
- S-methyl-5-thio-alpha-D-ribose 1-phosphate degradation II: 3, 5
- S-methyl-5-thio-alpha-D-ribose 1-phosphate degradation III: 3, 5
- PWY-8086-GS: 3, 5
- beta-alanine degradation II: 3, 1
- 1,2-dichloroethane degradation: 3, 1
- 4-aminobutanoate degradation III: 3, 1
- L-threonine degradation IV: 3, 0
- D-sorbitol degradation I: 3, 1
- sucrose degradation VII (sucrose 3-dehydrogenase): 3, 1
- sucrose degradation I (sucrose phosphotransferase): 3, 1
- CMP-legionaminate biosynthesis I: 3, 3
- putrescine degradation V: 3, 1
- 2,4-dinitrotoluene degradation: 3, 1
- reductive acetyl coenzyme A pathway I (homoacetogenic bacteria): 3, 2
- formate assimilation into 5,10-methylenetetrahydrofolate: 3, 2
- phosphate acquisition: 3, 0
- 2'-deoxy-alpha-D-ribose 1-phosphate degradation: 3, 1
- pyrimidine ribonucleosides salvage III: 3, 2
- IMPSYN-HIGH-HCO3: 3, 2
- inosine-5'-phosphate biosynthesis I: 3, 2
- L-alanine biosynthesis I: 3, 1
- mono-trans, poly-cis decaprenyl phosphate biosynthesis: 3, 1
- L-threonine biosynthesis: 3, 1
- pentose phosphate pathway (non-oxidative branch): 3, 2
- trehalose biosynthesis IV: 3, 1
- chorismate biosynthesis from 3-dehydroquinate: 3, 3
- L-lysine biosynthesis V: 3, 4
- PYR-TO-BUT-NADPH: 3, 1
- Entner-Doudoroff shunt: 3, 3
- thiamine diphosphate biosynthesis III (Staphylococcus): 3, 1
- 4-coumarate degradation (anaerobic): 3, 2
- 4-coumarate degradation (aerobic): 3, 2
- trans-caffeate degradation (aerobic): 3, 2
- dTDP-N-acetylthomosamine biosynthesis: 3, 4
- 1,4-dichlorobenzene degradation: 3, 1
- gamma-hexachlorocyclohexane degradation: 3, 1
- resorcinol degradation: 3, 1
- pentachlorophenol degradation: 3, 1
- 4-nitrophenol degradation II: 3, 1
- 4-sulfocatechol degradation: 3, 1
- 3,5-dichlorocatechol degradation: 3, 1
- 4-chlorocatechol degradation: 3, 1
- 3-chlorocatechol degradation I (ortho): 3, 1
- 4,5-dichlorocatechol degradation: 3, 1
- 3,4,6-trichlorocatechol degradation: 3, 1
- chlorosalicylate degradation: 3, 1
- 2,4,6-trichlorophenol degradation: 3, 1
- 3-chlorocatechol degradation II (ortho): 3, 1
- 2,4,5-trichlorophenoxyacetate degradation: 3, 1
- 4-aminophenol degradation: 3, 1
- gamma-resorcylate degradation II: 3, 1
- gamma-resorcylate degradation I: 3, 1
- tetrahydromethanopterin biosynthesis: 3, 1
- 4-amino-2-methyl-5-diphosphomethylpyrimidine biosynthesis: 3, 2
- vanillin and vanillate degradation I: 3, 1
- vanillin and vanillate degradation II: 3, 1
- thioredoxin pathway: 3, 1
- mupirocin biosynthesis: 3, 4
- incomplete reductive TCA cycle: 3, 2
- PWY-8275: 3, 2
- glutathione-glutaredoxin redox reactions: 3, 0
- PPI-HYD: 2, 1
- glycolate and glyoxylate degradation I: 2, 3
- pyruvate fermentation to acetoin III: 2, 2
- pyruvate decarboxylation to acetyl CoA: 2, 2
- NA-F0F1ATPSYN: 2, 5
- PI-ABC-TRANS: 2, 7
- molybdenum cofactor biosynthesis: 2, 5
- arsenate detoxification I: 2, 7
- L-glutamine degradation II: 2, 5
- NAD biosynthesis III (from nicotinamide): 2, 0
- NAD salvage pathway IV (from nicotinamide riboside): 2, 0
- flavin biosynthesis IV (mammalian): 2, 0
- L-methionine degradation I (to L-homocysteine): 2, 2
- S-adenosyl-L-methionine biosynthesis: 2, 2
- lactate biosynthesis (archaea): 2, 1
- L-rhamnose degradation II: 2, 1
- L-lactaldehyde degradation (aerobic): 2, 1
- L-malate degradation II: 2, 3
- L-serine degradation: 2, 1
- sulfoacetaldehyde degradation I: 2, 4
- sulfolactate degradation II: 2, 4
- L-glutamate biosynthesis II: 2, 5
- L-glutamate degradation X: 2, 5
- L-arabinose degradation III: 2, 2
- D-xylose degradation V: 2, 2
- teichuronic acid biosynthesis (B. subtilis 168): 2, 2
- glycine degradation (Stickland reaction): 2, 1
- spermidine biosynthesis II: 2, 2
- PWY-6559-2: 2, 2
- grixazone biosynthesis: 2, 2
- L-methionine biosynthesis IV: 2, 2
- cremeomycin biosynthesis: 2, 2
- L-asparagine biosynthesis I: 2, 1
- L-glutamate degradation IX (via 4-aminobutanoate): 2, 2
- L-arginine degradation I (arginase pathway): 2, 1
- pyruvate fermentation to lactate: 2, 1
- vancomycin resistance I: 2, 1
- 4-hydroxyphenylacetate degradation: 2, 1
- glycine biosynthesis IV: 2, 0
- CDP-diacylglycerol biosynthesis I: 2, 1
- CDP-diacylglycerol biosynthesis III: 2, 1
- CDP-diacylglycerol biosynthesis II: 2, 1
- glycine biosynthesis I: 2, 1
- anthranilate degradation III (anaerobic): 2, 1
- anthranilate degradation II (aerobic): 2, 1
- 2-heptyl-3-hydroxy-4(1H)-quinolone biosynthesis: 2, 1
- aurachin RE biosynthesis: 2, 1
- aurachin A, B, C and D biosynthesis: 2, 1
- GAPDHSYNEC-RXN-PWY: 2, 1
- pyrimidine ribonucleosides salvage II: 2, 2
- bisabolene biosynthesis (engineered): 2, 0
- L-arginine degradation IV (arginine decarboxylase/agmatine deiminase pathway): 2, 2
- putrescine biosynthesis II: 2, 2
- formaldehyde oxidation VII (THF pathway): 2, 1
- autoinducer AI-2 biosynthesis I: 2, 1
- autoinducer AI-2 biosynthesis II (Vibrio): 2, 1
- D-arabinose degradation I: 2, 1
- mevalonate degradation: 2, 0
- pentose phosphate pathway (partial): 2, 1
- tetrahydrofolate salvage from 5,10-methenyltetrahydrofolate: 2, 2
- L-tyrosine biosynthesis II: 2, 2
- L-phenylalanine biosynthesis II: 2, 2
- L-tyrosine biosynthesis III: 2, 2
- propanoyl CoA degradation I: 2, 1
- fructose degradation: 2, 2
- pyrimidine deoxyribonucleosides salvage: 2, 1
- L-lysine degradation IV: 2, 3
- dTDP-D-forosamine biosynthesis: 2, 2
- dTDP-D-desosamine biosynthesis: 2, 2
- dTDP-3-acetamido-alpha-D-fucose biosynthesis: 2, 2
- dTDP-D-olivose, dTDP-D-oliose and dTDP-D-mycarose biosynthesis: 2, 2
- dTDP-L-olivose biosynthesis: 2, 2
- dTDP-L-mycarose biosynthesis: 2, 2
- dTDP-L-megosamine biosynthesis: 2, 2
- dTDP-4-O-demethyl-beta-L-noviose biosynthesis: 2, 2
- dTDP-D-beta-fucofuranose biosynthesis: 2, 2
- dTDP-N-acetylviosamine biosynthesis: 2, 2
- dTDP-3-acetamido-3,6-dideoxy-alpha-D-glucose biosynthesis: 2, 2
- dTDP-6-deoxy-alpha-D-allose biosynthesis: 2, 2
- dTDP-alpha-D-mycaminose biosynthesis: 2, 2
- dTDP-beta-L-4-epi-vancosamine biosynthesis: 2, 2
- dTDP-beta-L-digitoxose biosynthesis: 2, 2
- dTDP-D-ravidosamine and dTDP-4-acetyl-D-ravidosamine biosynthesis: 2, 2
- dTDP-L-daunosamine biosynthesis: 2, 2
- dTDP-sibirosamine biosynthesis: 2, 2
- glycine betaine biosynthesis I (Gram-negative bacteria): 2, 1
- choline degradation I: 2, 1
- glycine betaine biosynthesis II (Gram-positive bacteria): 2, 1
- 1,2-propanediol biosynthesis from lactate (engineered): 2, 1
- nicotinate degradation III: 2, 2
- thiamine diphosphate biosynthesis II (Bacillus): 2, 1
- thiamine diphosphate biosynthesis I (E. coli): 2, 1
- L-proline degradation I: 2, 1
- hydroxymethylpyrimidine salvage: 2, 1
- 4-nitrotoluene degradation II: 2, 1
- 4-chloronitrobenzene degradation: 2, 1
- 2-amino-3-carboxymuconate semialdehyde degradation to 2-hydroxypentadienoate: 2, 1
- 2-aminophenol degradation: 2, 1
- L-arginine degradation II (AST pathway): 2, 3
- 4-toluenesulfonate degradation I: 2, 1
- conversion of succinate to propanoate: 2, 4
- benzoyl-CoA degradation III (anaerobic): 2, 2
- candicidin biosynthesis: 2, 1
- molybdopterin biosynthesis: 2, 2
- [2Fe-2S] iron-sulfur cluster biosynthesis: 2, 2
- tRNA-uridine 2-thiolation and selenation (bacteria): 2, 2
- bis(guanylyl molybdopterin) cofactor sulfurylation: 2, 2
- cytidylyl molybdenum cofactor sulfurylation: 2, 2
- L-alanine biosynthesis III: 2, 2
- BAI-PWY: 2, 1
- bile acid 7alpha-dehydroxylation: 2, 1
- bile acid 7beta-dehydroxylation: 2, 1
- arsenate detoxification III (mycothiol): 1, 5
- arsenate detoxification II: 1, 5
- roxarsone degradation I: 1, 5
- PWY-8421: 1, 5
- PWY-8422: 1, 5
- PWY-8423: 1, 5
- PWY2B4Q-9: 1, 5
- guadinomine B biosynthesis: 1, 1
- methylglyoxal degradation VII: 1, 1
- glycine cleavage: 1, 0
- 2-oxoisovalerate decarboxylation to isobutanoyl-CoA: 1, 0
- 2-oxoglutarate decarboxylation to succinyl-CoA: 1, 0
- L-glutamate degradation I: 1, 2
- ethene biosynthesis IV (engineered): 1, 2
- L-glutamate biosynthesis III: 1, 5
- L-alanine biosynthesis II: 1, 1
- trans-4-hydroxy-L-proline degradation II: 1, 1
- D-galacturonate degradation II: 1, 1
- D-galactarate degradation II: 1, 1
- D-glucarate degradation II: 1, 1
- D-glucuronate degradation II: 1, 1
- L-lyxonate degradation: 1, 1
- oxalate degradation IV: 1, 3
- UDP-alpha-D-glucuronate biosynthesis (from UDP-glucose): 1, 1
- glycine biosynthesis III: 1, 4
- UDP-N-acetyl-D-galactosamine biosynthesis I: 1, 1
- L-asparagine biosynthesis II: 1, 1
- PWY-8402: 1, 0
- beta-alanine biosynthesis III: 1, 1
- PWY-8419: 1, 0
- 5,6-dimethylbenzimidazole biosynthesis I (aerobic): 1, 0
- roseoflavin biosynthesis: 1, 0
- D-cycloserine biosynthesis: 1, 1
- formaldehyde oxidation IV (thiol-independent): 1, 1
- L-homophenylalanine biosynthesis: 1, 2
- PWY-8274: 1, 1
- 4-aminobutanoate degradation I: 1, 1
- N-methylpyrrolidone degradation: 1, 1
- nicotine degradation I (pyridine pathway): 1, 1
- 4-aminobutanoate degradation II: 1, 1
- nicotine degradation II (pyrrolidine pathway): 1, 1
- jadomycin biosynthesis: 1, 3
- 3-oxoadipate degradation: 1, 1
- 4-methylcatechol degradation (ortho cleavage): 1, 1
- glycerol degradation I: 1, 1
- L-cysteine degradation III: 1, 2
- PWY3: 1, 1
- pyruvate fermentation to propanoate I: 1, 2
- pyrimidine nucleobases salvage I: 1, 1
- cytidine-5'-diphosphate-glycerol biosynthesis: 1, 2
- 2-aminoethylphosphonate degradation I: 1, 0
- 2-hydroxypenta-2,4-dienoate degradation: 1, 0
- triethylamine degradation: 1, 0
- 2-deoxy-D-ribose degradation I: 1, 0
- sulfoacetaldehyde degradation IV: 1, 0
- AC-BUT-COATRANS: 1, 0
- PHLOROGLUCINOL-DEG-PWY: 1, 0
- 4-methylphenol degradation to protocatechuate: 1, 1
- CMP-2-keto-3-deoxy-D-glycero-D-galacto-nononate biosynthesis: 1, 1
- PWY3O-1743: 1, 1
- ARGDEGRAD-PWY2: 1, 1
- L-citrulline degradation: 1, 1
- UDP-beta-L-arabinose biosynthesis I (from UDP-alpha-D-xylose): 1, 1
- methylamine degradation II: 1, 1
- taurine biosynthesis I: 1, 1
- taurine degradation III: 1, 1
- bacilysin biosynthesis: 1, 0
- 4-aminobenzoate biosynthesis: 1, 1
- chloramphenicol biosynthesis: 1, 1
- 3-dimethylallyl-4-hydroxybenzoate biosynthesis: 1, 1
- beta-(1,4)-mannan degradation: 1, 1
- beta-1,4-D-mannosyl-N-acetyl-D-glucosamine degradation: 1, 1
- chitin derivatives degradation: 1, 1
- L-arginine degradation XI: 1, 0
- ferulate degradation: 1, 1
- coumarins biosynthesis (engineered): 1, 1
- glycerol degradation III: 1, 1
- D-xylose degradation VI: 1, 1
- L-arabinose degradation V: 1, 1
- phenylethylamine degradation I: 1, 1
- phenylethylamine degradation II: 1, 1
- styrene degradation: 1, 1
- phenylethanol degradation: 1, 1
- phenylacetate degradation II (anaerobic): 1, 2
- TYR-DEG-4HPAC: 1, 1
- catechol degradation to 2-hydroxypentadienoate II: 1, 1
- protocatechuate degradation III (para-cleavage pathway): 1, 1
- 4-amino-3-hydroxybenzoate degradation: 1, 1
- 2,3-dihydroxybenzoate degradation: 1, 1
- PWY-8416: 1, 1
- naphthalene degradation (aerobic): 1, 1
- carbaryl degradation: 1, 1
- 5-hydroxymethylfurfural degradation: 1, 1
- furfural degradation: 1, 1
- D-galactonate degradation: 1, 1
- acrylate degradation II: 1, 0
- 3-dehydroquinate biosynthesis I: 1, 1
- quinate degradation II: 1, 1
- gallate biosynthesis: 1, 1
- quinate degradation I: 1, 1
- galactitol degradation: 1, 1
- lactose and galactose degradation I: 1, 1
- N-acetyl-D-galactosamine degradation: 1, 1
- D-galactosamine and N-acetyl-D-galactosamine degradation: 1, 1
- ethylene biosynthesis II (microbes): 1, 0
- indolmycin biosynthesis: 1, 0
- 2-carboxy-1,4-naphthoquinol biosynthesis: 1, 1
- lactose degradation II: 1, 1
- cyclohexanol degradation: 1, 1
- nylon-6 oligomer degradation: 1, 1
- benzoyl-CoA degradation II (anaerobic): 1, 1
- aminopropanol phosphate biosynthesis I: 1, 1
- pyoverdine I biosynthesis: 1, 2
- rhizobactin 1021 biosynthesis: 1, 2
- ectoine degradation: 1, 2
- baumannoferrin biosynthesis: 1, 2
- putrescine degradation II: 1, 1
- pyridoxal 5'-phosphate biosynthesis II: 1, 2
- bryostatin biosynthesis: 1, 3
- pederin biosynthesis: 1, 3
- PWY-8438: 1, 3
- mycobactin biosynthesis: 1, 3
- L-glutamate biosynthesis V: 1, 1
- biotin biosynthesis from 8-amino-7-oxononanoate II: 1, 1
- biotin biosynthesis from 8-amino-7-oxononanoate III: 1, 1
- biotin biosynthesis from 8-amino-7-oxononanoate I: 1, 1
- PYR-ACCOA-FROX: 1, 2
- L-selenocysteine biosynthesis I (bacteria): 1, 1
- queuosine biosynthesis: 1, 1
- queuosine biosynthesis II (queuine salvage): 1, 1
- queuosine biosynthesis III (queuosine salvage): 1, 1
- tetrapyrrole biosynthesis I (from glutamate): 1, 1
- beta myrcene degradation: 1, 1
- D-allose degradation: 1, 1
- D-galactarate degradation I: 1, 1
- D-glucarate degradation I: 1, 1
- 2-O-alpha-mannosyl-D-glycerate degradation: 1, 1
- creatinine degradation III: 1, 1
- malonate degradation I (biotin-independent): 1, 0
- L-malate degradation I: 1, 1
- fructoselysine and psicoselysine degradation: 1, 1
- fructosyllysine and glucosyllysine metabolism: 1, 1
- taurine biosynthesis II: 1, 1
- (5R)-carbapenem carboxylate biosynthesis: 1, 1
- proline to cytochrome bo oxidase electron transfer: 1, 1
- phenazine-1-carboxylate biosynthesis: 1, 1
- diazepinomicin biosynthesis: 1, 1
- D-galacturonate degradation I: 1, 2
- 4-deoxy-L-threo-hex-4-enopyranuronate degradation: 1, 2
- D-fructuronate degradation: 1, 2
- D-glucosaminate degradation: 1, 2
- 3,6-anhydro-alpha-L-galactopyranose degradation: 1, 2
- hydrogen production I: 1, 1
- acetate formation from acetyl-CoA (succinate): 1, 1
- 5,6-dimethylbenzimidazole biosynthesis II (anaerobic): 1, 1
- PWY-8095: 1, 1
- PWY-8096: 1, 1
- PWY-8097: 1, 1
- PWY-8431: 1, 0
- D-serine degradation: 1, 0
- L-tryptophan degradation II (via pyruvate): 1, 0
- NADP-RED-FD-NADH: 1, 1
- pyruvate fermentation to propanoate II (acrylate pathway): 1, 2
- NA-TRANSLOCATING-RNF: 1, 4

Biomass reaction Bacterial Gram-positive biomass reaction: 36.5027 H2O + 0.00443444 TPP + 0.00443444 Riboflavin + 41.3099 ATP + 0.00443444 NAD + 0.00443444 NADP + 0.302882 L-Glutamate + 0.302882 L-Glutamine + 0.0434227 UTP + 0.00443444 FAD + 0.131708 L-Methionine + 0.00443444 S-Adenosyl-L-methionine + 0.00443444 CoA + 0.25153 L-Serine + 0.310489 L-Alanine + 0.065235 GTP + 0.172124 L-Aspartate + 0.475006 Glycine + 0.37563 L-Lysine + 0.172124 L-Asparagine + 0.224427 L-Arginine + 0.0401912 CTP + 0.063239 L-Tryptophan + 0.204457 L-Phenylalanine + 0.128855 L-Tyrosine + 0.216819 L-Threonine + 0.0660919 L-Cysteine + 0.00443444 Tetrahydrofolate + 0.00443444 10-Formyltetrahydrofolate + 0.00443444 5-Methyltetrahydrofolate + 0.403208 L-Leucine + 0.0142772 dATP + 0.00443444 Putrescine + 0.0950963 L-Histidine + 0.357086 L-Valine + 0.186864 L-Proline + 0.0277901 dGTP + 0.0142772 TTP + 0.313818 L-Isoleucine + 0.0277901 dCTP + 0.00189232 Bactoprenyl diphosphate + 0.00443444 Pyridoxal phosphate + 0.00443444 Heme + 0.00729445 Mn2+ + 0.00729445 Zn2+ + 0.00729445 Sulfate + 0.00729445 Co2+ + 0.00443444 Spermidine + 0.00729445 fe3 + 0.00443444 ACP + 0.00729445 Ca2+ + 0.00729445 Cu2+ + 0.00729445 Fe2+ + 0.00729445 K+ + 0.00443444 GSH + 0.00729445 Cl- + 0.00443444 Menaquinone 8 + 0.00729445 Mg + 0.00868943 phosphatidylethanolamine dioctadecanoyl + 0.00189232 glycerol teichoic acid (n=45), linked, unsubstituted + 0.00189232 glycerol teichoic acid (n=45), linked, glucose substituted + 0.00189232 glycerol teichoic acid (n=45), linked, D-ala substituted + 0.00868943 Diisoheptadecanoylphosphatidylethanolamine + 0.00868943 Dianteisoheptadecanoylphosphatidylethanolamine + 0.00443444 2-Demethylmenaquinone 8 + 0.00443444 Calomide + 0.00443444 Siroheme + 0.00868943 Phosphatidylglycerol dioctadecanoyl + 0.00868943 Stearoylcardiolipin (B. subtilis) + 0.00868943 Diisoheptadecanoylphosphatidylglycerol + 0.00868943 Isoheptadecanoylcardiolipin (B. subtilis) + 0.00868943 Dianteisoheptadecanoylphosphatidylglycerol + 0.00868943 Anteisoheptadecanoylcardiolipin (B. subtilis) + 0.00189232 tcam + 0.00189232 Peptidoglycan polymer (n subunits) + 0.00189232 Stearoyllipoteichoic acid (n=24), linked, unsubstituted + 0.00189232 Isoheptadecanoyllipoteichoic acid (n=24), linked, unsubstituted + 0.00189232 Anteisoheptadecanoyllipoteichoic acid (n=24), linked, unsubstituted + 0.00189232 Stearoyllipoteichoic acid (n=24), linked, glucose substituted + 0.00189232 Isoheptadecanoyllipoteichoic acid (n=24), linked, glucose substituted + 0.00189232 Anteisoheptadecanoyllipoteichoic acid (n=24), linked, glucose substituted + 0.00189232 Stearoyllipoteichoic acid (n=24), linked, N-acetyl-D-glucosamine + 0.00189232 Isoheptadecanoyllipoteichoic acid (n=24), linked, N-acetyl-D-glucosamine + 0.00189232 Anteisoheptadecanoyllipoteichoic acid (n=24), linked, N-acetyl-D-glucosamine + 0.00189232 Stearoyllipoteichoic acid (n=24), linked, D-alanine substituted + 0.00189232 Isoheptadecanoyllipoteichoic acid (n=24), linked, D-alanine substituted + 0.00189232 Anteisoheptadecanoyllipoteichoic acid (n=24), linked, D-alanine substituted => 0.285899 PPi + 41.2497 Phosphate + 41.257 H+ + 41.257 ADP + 0.00756929 Peptidoglycan polymer (n-1 subunits) + 0.00443444 apo-ACP + 0.00443444 Dimethylbenzimidazole + 0.00443444 Cobinamide + Biomass